AGORA2 Escherichia coli p0305293 14: Transport, periplasmatic (part 2 of 6)
Organism: Escherichia coli p0305293 14
1143 reactions.

176. Adenosylcobalamin diffusion extracellular to periplasm (ADOCBLtex)
   Adenosylcobalamin [extracellular space] ⇌ Adenosylcobalamin [periplasm]

177. Adenosylcobalamin transport via ABC system, periplasmatic (ADOCBLabcpp)
   Adenosylcobalamin [periplasm] + ATP [cytosol] + H2O [cytosol] → Adenosylcobalamin [cytosol] + ADP [cytosol] + H+ [cytosol] + phosphate [cytosol]

178. Release of B12 by SIMPle Diffusion, periplasmatic (CBLTDepp)
   Adenosylcobalamin [cytosol] → Adenosylcobalamin [periplasm]

179. 2-Oxoglutarate diffusion extracellular to periplasm (AKGtex)
   2-Oxoglutarate [extracellular space] ⇌ 2-Oxoglutarate [periplasm]

180. 2-oxoglutarate reversible transport via symport, periplasmatic (AKGt2rpp)
   2-Oxoglutarate [periplasm] + H+ [periplasm] ⇌ 2-Oxoglutarate [cytosol] + H+ [cytosol]

181. L-alanyl-L-aspartate diffusion extracellular to periplasm (ALAASPtex)
   L-alanyl-L-aspartate [extracellular space] ⇌ L-alanyl-L-aspartate [periplasm]

182. L-alanyl-L-aspartate transport via ABC system, periplasmatic (ALAASPabcpp)
   L-alanyl-L-aspartate [periplasm] + ATP [cytosol] + H2O [cytosol] → ADP [cytosol] + L-alanyl-L-aspartate [cytosol] + H+ [cytosol] + phosphate [cytosol]

183. L-alanyl-L-glutamine diffusion extracellular to periplasm (ALAGLNtex)
   L-alanyl-L-glutamine [extracellular space] ⇌ L-alanyl-L-glutamine [periplasm]

184. L-alanyl-L-glutamine transport via ABC system, periplasmatic (ALAGLNabcpp)
   L-alanyl-L-glutamine [periplasm] + ATP [cytosol] + H2O [cytosol] → ADP [cytosol] + L-alanyl-L-glutamine [cytosol] + H+ [cytosol] + phosphate [cytosol]

185. L-alanyl-L-glutamate diffusion extracellular to periplasm (ALAGLUtex)
   L-alanyl-L-glutamate [extracellular space] ⇌ L-alanyl-L-glutamate [periplasm]

186. L-alanyl-L-glutamate transport via ABC system, periplasmatic (ALAGLUabcpp)
   L-alanyl-L-glutamate [periplasm] + ATP [cytosol] + H2O [cytosol] → ADP [cytosol] + L-alanyl-L-glutamate [cytosol] + H+ [cytosol] + phosphate [cytosol]

187. L-alanylglycine diffusion extracellular to periplasm (ALAGLYtex)
   L-alanylglycine [extracellular space] ⇌ L-alanylglycine [periplasm]

188. L-alanylglycine transport via ABC system, periplasmatic (ALAGLYabcpp)
   L-alanylglycine [periplasm] + ATP [cytosol] + H2O [cytosol] → ADP [cytosol] + L-alanylglycine [cytosol] + H+ [cytosol] + phosphate [cytosol]

189. L-alanyl-L-histidine diffusion extracellular to periplasm (ALAHIStex)
   L-alanyl-L-histidine [extracellular space] ⇌ L-alanyl-L-histidine [periplasm]

190. L-alanyl-L-histidine transport via ABC system, periplasmatic (ALAHISabcpp)
   L-alanyl-L-histidine [periplasm] + ATP [cytosol] + H2O [cytosol] → ADP [cytosol] + L-alanyl-L-histidine [cytosol] + H+ [cytosol] + phosphate [cytosol]

191. L-alanyl-L-leucine diffusion extracellular to periplasm (ALALEUtex)
   L-alanyl-L-leucine [extracellular space] ⇌ L-alanyl-L-leucine [periplasm]

192. L-alanyl-L-leucine transport via ABC system, periplasmatic (ALALEUabcpp)
   L-alanyl-L-leucine [periplasm] + ATP [cytosol] + H2O [cytosol] → ADP [cytosol] + L-alanyl-L-leucine [cytosol] + H+ [cytosol] + phosphate [cytosol]

193. L-alanyl-L-threonine diffusion extracellular to periplasm (ALATHRtex)
   L-alanyl-L-threonine [extracellular space] ⇌ L-alanyl-L-threonine [periplasm]

194. L-alanyl-L-threonine transport via ABC system, periplasmatic (ALATHRabcpp)
   L-alanyl-L-threonine [periplasm] + ATP [cytosol] + H2O [cytosol] → ADP [cytosol] + L-alanyl-L-threonine [cytosol] + H+ [cytosol] + phosphate [cytosol]

195. D-alanine diffusion extracellular to periplasm (ALA_Dtex)
   D-alanine [extracellular space] ⇌ D-alanine [periplasm]

196. D-Alanine Transport via Proton Symport, periplasmatic (DALAt2rpp)
   D-alanine [periplasm] + H+ [periplasm] ⇌ D-alanine [cytosol] + H+ [cytosol]

197. L-alanine diffusion extracellular to periplasm (ALA_Ltex)
   L-alanine [extracellular space] ⇌ L-alanine [periplasm]

198. Transport of Alanine via Pat4, periplasmatic (ALAPAT4tepp)
   L-alanine [periplasm] ⇌ L-alanine [cytosol]

199. L-alanine transport in via proton symport, periplasmatic (ALAt2pp)
   L-alanine [periplasm] + H+ [periplasm] → L-alanine [cytosol] + H+ [cytosol]

200. Allantoin diffusion extracellular to periplasm (ALLTNtex)
   Allantoin [extracellular space] ⇌ Allantoin [periplasm]

201. Allatoin transport in via proton symport, periplasmatic (ALLTNt2rpp)
   Allantoin [periplasm] + H+ [periplasm] ⇌ Allantoin [cytosol] + H+ [cytosol]

202. 4-Hydroxyalprazolam Glucuronide diffusion extracellular to periplasm (ALPZ_4OH_GLCtex)
   4-Hydroxyalprazolam Glucuronide [extracellular space] ⇌ 4-Hydroxyalprazolam Glucuronide [periplasm]

203. Glucuronate transport in via proton symport 4-Hydroxyalprazolam Glucuronide, periplasmatic (ALPZ_4OH_GLCt2pp)
   4-Hydroxyalprazolam Glucuronide [periplasm] + H+ [periplasm] → 4-Hydroxyalprazolam Glucuronide [cytosol] + H+ [cytosol]

204. beta-glucuronidase reaction product export 4-Hydroxyalprazolam, periplasmatic (ALPZ_4OHtepp)
   4-Hydroxyalprazolam [cytosol] → 4-Hydroxyalprazolam [periplasm]

205. 4-Hydroxyalprazolam diffusion extracellular to periplasm (ALPZ_4OHtex)
   4-Hydroxyalprazolam [extracellular space] ⇌ 4-Hydroxyalprazolam [periplasm]

206. Alpha-Hydroxyalprazolam Glucuronide diffusion extracellular to periplasm (ALPZ_AOH_GLCtex)
   Alpha-Hydroxyalprazolam Glucuronide [extracellular space] ⇌ Alpha-Hydroxyalprazolam Glucuronide [periplasm]

207. Glucuronate transport in via proton symport Alpha-Hydroxyalprazolam Glucuronide, periplasmatic (ALPZ_AOH_GLCt2pp)
   Alpha-Hydroxyalprazolam Glucuronide [periplasm] + H+ [periplasm] → Alpha-Hydroxyalprazolam Glucuronide [cytosol] + H+ [cytosol]

208. beta-glucuronidase reaction product export Alpha-Hydroxyalprazolam, periplasmatic (ALPZ_AOHtepp)
   Alpha-Hydroxyalprazolam [cytosol] → Alpha-Hydroxyalprazolam [periplasm]

209. Alpha-Hydroxyalprazolam diffusion extracellular to periplasm (ALPZ_AOHtex)
   Alpha-Hydroxyalprazolam [extracellular space] ⇌ Alpha-Hydroxyalprazolam [periplasm]

210. Desmethylalfentanil Glucuronide (AM14 Glucuronide) diffusion extracellular to periplasm (AM14_GLCtex)
   Desmethylalfentanil Glucuronide (AM14 Glucuronide) [extracellular space] ⇌ Desmethylalfentanil Glucuronide (AM14 Glucuronide) [periplasm]

211. Glucuronate transport in via proton symport Desmethylalfentanil Glucuronide (AM14 Glucuronide), periplasmatic (AM14_GLCt2pp)
   Desmethylalfentanil Glucuronide (AM14 Glucuronide) [periplasm] + H+ [periplasm] → Desmethylalfentanil Glucuronide (AM14 Glucuronide) [cytosol] + H+ [cytosol]

212. beta-glucuronidase reaction product export Desmethylalfentanil (AM14), periplasmatic (AM14tepp)
   Desmethylalfentanil (AM14) [cytosol] → Desmethylalfentanil (AM14) [periplasm]

213. Desmethylalfentanil (AM14) diffusion extracellular to periplasm (AM14tex)
   Desmethylalfentanil (AM14) [extracellular space] ⇌ Desmethylalfentanil (AM14) [periplasm]

214. beta-glucuronidase reaction product export AM1c (cyclosporine), periplasmatic (AM1CCStepp)
   AM1c (cyclosporine) [cytosol] → AM1c (cyclosporine) [periplasm]

215. AM1c (cyclosporine) diffusion extracellular to periplasm (AM1CCStex)
   AM1c (cyclosporine) [extracellular space] ⇌ AM1c (cyclosporine) [periplasm]

216. AM1c-glucuronide (cyclosporine) diffusion extracellular to periplasm (AM1CGLCtex)
   AM1c-glucuronide (cyclosporine) [extracellular space] ⇌ AM1c-glucuronide (cyclosporine) [periplasm]

217. Glucuronate transport in via proton symport AM1c-glucuronide (cyclosporine), periplasmatic (AM1CGLCt2pp)
   AM1c-glucuronide (cyclosporine) [periplasm] + H+ [periplasm] → AM1c-glucuronide (cyclosporine) [cytosol] + H+ [cytosol]

218. N-(4-Hydroxyphenyl)Propanamide Glucuronide (AM5 Glucuronide) diffusion extracellular to periplasm (AM5_GLCtex)
   N-(4-Hydroxyphenyl)Propanamide Glucuronide (AM5 Glucuronide) [extracellular space] ⇌ N-(4-Hydroxyphenyl)Propanamide Glucuronide (AM5 Glucuronide) [periplasm]

219. Glucuronate transport in via proton symport N-(4-Hydroxyphenyl)Propanamide Glucuronide (AM5 Glucuronide), periplasmatic (AM5_GLCt2pp)
   N-(4-Hydroxyphenyl)Propanamide Glucuronide (AM5 Glucuronide) [periplasm] + H+ [periplasm] → N-(4-Hydroxyphenyl)Propanamide Glucuronide (AM5 Glucuronide) [cytosol] + H+ [cytosol]

220. beta-glucuronidase reaction product export N-(4-Hydroxyphenyl)Propanamide (AM5), periplasmatic (AM5tepp)
   N-(4-Hydroxyphenyl)Propanamide (AM5) [cytosol] → N-(4-Hydroxyphenyl)Propanamide (AM5) [periplasm]

221. N-(4-Hydroxyphenyl)Propanamide (AM5) diffusion extracellular to periplasm (AM5tex)
   N-(4-Hydroxyphenyl)Propanamide (AM5) [extracellular space] ⇌ N-(4-Hydroxyphenyl)Propanamide (AM5) [periplasm]

222. Desmethylnoralfentanil Glucuronide (AM6 Glucuronide) diffusion extracellular to periplasm (AM6_GLCtex)
   Desmethylnoralfentanil Glucuronide (AM6 Glucuronide) [extracellular space] ⇌ Desmethylnoralfentanil Glucuronide (AM6 Glucuronide) [periplasm]

223. Glucuronate transport in via proton symport Desmethylnoralfentanil Glucuronide (AM6 Glucuronide), periplasmatic (AM6_GLCt2pp)
   Desmethylnoralfentanil Glucuronide (AM6 Glucuronide) [periplasm] + H+ [periplasm] → Desmethylnoralfentanil Glucuronide (AM6 Glucuronide) [cytosol] + H+ [cytosol]

224. beta-glucuronidase reaction product export Desmethylnoralfentanil (AM6), periplasmatic (AM6tepp)
   Desmethylnoralfentanil (AM6) [cytosol] → Desmethylnoralfentanil (AM6) [periplasm]

225. Desmethylnoralfentanil (AM6) diffusion extracellular to periplasm (AM6tex)
   Desmethylnoralfentanil (AM6) [extracellular space] ⇌ Desmethylnoralfentanil (AM6) [periplasm]

226. Carboxylamiodarone Glucuronide (M19) diffusion extracellular to periplasm (AMIO_C_GLCtex)
   Carboxylamiodarone Glucuronide (M19) [extracellular space] ⇌ Carboxylamiodarone Glucuronide (M19) [periplasm]

227. Glucuronate transport in via proton symport Carboxylamiodarone Glucuronide (M19), periplasmatic (AMIO_C_GLCt2pp)
   Carboxylamiodarone Glucuronide (M19) [periplasm] + H+ [periplasm] → Carboxylamiodarone Glucuronide (M19) [cytosol] + H+ [cytosol]

228. beta-glucuronidase reaction product export Carboxylamiodarone (M12), periplasmatic (AMIO_Ctepp)
   Carboxylamiodarone (M12) [cytosol] → Carboxylamiodarone (M12) [periplasm]

229. Carboxylamiodarone (M12) diffusion extracellular to periplasm (AMIO_Ctex)
   Carboxylamiodarone (M12) [extracellular space] ⇌ Carboxylamiodarone (M12) [periplasm]

230. Amiodarone Glucuronide (M16) diffusion extracellular to periplasm (AMIO_GLCtex)
   Amiodarone Glucuronide (M16) [extracellular space] ⇌ Amiodarone Glucuronide (M16) [periplasm]

231. Glucuronate transport in via proton symport Amiodarone Glucuronide (M16), periplasmatic (AMIO_GLCt2pp)
   Amiodarone Glucuronide (M16) [periplasm] + H+ [periplasm] → Amiodarone Glucuronide (M16) [cytosol] + H+ [cytosol]

232. beta-glucuronidase reaction product export Amiodarone, periplasmatic (AMIOtepp)
   Amiodarone [cytosol] → Amiodarone [periplasm]

233. Amiodarone diffusion extracellular to periplasm (AMIOtex)
   Amiodarone [extracellular space] ⇌ Amiodarone [periplasm]

234. Amantadine M6 Glucuronide diffusion extracellular to periplasm (AMNTD_M6_GLCtex)
   Amantadine M6 Glucuronide [extracellular space] ⇌ Amantadine M6 Glucuronide [periplasm]

235. Glucuronate transport in via proton symport Amantadine M6 Glucuronide, periplasmatic (AMNTD_M6_GLCt2pp)
   Amantadine M6 Glucuronide [periplasm] + H+ [periplasm] → Amantadine M6 Glucuronide [cytosol] + H+ [cytosol]

236. beta-glucuronidase reaction product export Oxidation Product Of M3 M6, periplasmatic (AMNTD_M6tepp)
   Oxidation Product Of M3 M6 [cytosol] → Oxidation Product Of M3 M6 [periplasm]

237. Oxidation Product Of M3 M6 diffusion extracellular to periplasm (AMNTD_M6tex)
   Oxidation Product Of M3 M6 [extracellular space] ⇌ Oxidation Product Of M3 M6 [periplasm]

238. 4-Aminobenzoylglycine Glucuronide diffusion extracellular to periplasm (AMN_B_GLY_GLCtex)
   4-Aminobenzoylglycine Glucuronide [extracellular space] ⇌ 4-Aminobenzoylglycine Glucuronide [periplasm]

239. Glucuronate transport in via proton symport 4-Aminobenzoylglycine Glucuronide, periplasmatic (AMN_B_GLY_GLCt2pp)
   4-Aminobenzoylglycine Glucuronide [periplasm] + H+ [periplasm] → 4-Aminobenzoylglycine Glucuronide [cytosol] + H+ [cytosol]

240. beta-glucuronidase reaction product export 4-Aminobenzoylglycine, periplasmatic (AMN_B_GLYtepp)
   4-Aminobenzoylglycine [cytosol] → 4-Aminobenzoylglycine [periplasm]

241. 4-Aminobenzoylglycine diffusion extracellular to periplasm (AMN_B_GLYtex)
   4-Aminobenzoylglycine [extracellular space] ⇌ 4-Aminobenzoylglycine [periplasm]

242. 7-Amino Nitrozepam diffusion extracellular to periplasm (ANZPtex)
   7-Amino Nitrozepam [extracellular space] ⇌ 7-Amino Nitrozepam [periplasm]

243. L-arabinose diffusion extracellular to periplasm (ARAB_Ltex)
   L-arabinose [extracellular space] ⇌ L-arabinose [periplasm]

244. L-arabinose transport via ABC system, periplasmatic (ARBabcpp), EC 3.6.3.17
   L-arabinose [periplasm] + ATP [cytosol] + H2O [cytosol] → ADP [cytosol] + L-arabinose [cytosol] + H+ [cytosol] + phosphate [cytosol]

245. Arbutin diffusion extracellular to periplasm (ARBTtex)
   Arbutin [extracellular space] ⇌ Arbutin [periplasm]

246. arbutin transport via PEP:Pyr PTS, periplasmatic (ARBTptspp)
   Arbutin [periplasm] + Phosphoenolpyruvate [cytosol] → Arbutin 6-phosphate [cytosol] + Pyruvate [cytosol]

247. L-arginine diffusion extracellular to periplasm (ARG_Ltex)
   L-arginine [extracellular space] ⇌ L-arginine [periplasm]

248. Y+Lat2 Utilized Transport, periplasmatic (r1667pp)
   L-arginine [periplasm] + Ornithine [cytosol] ⇌ L-arginine [cytosol] + Ornithine [periplasm]

249. ornithine transport via ABC system, periplasmatic (ORNabcpp), EC 3.6.3.21
   ATP [cytosol] + H2O [cytosol] + Ornithine [periplasm] → ADP [cytosol] + H+ [cytosol] + Ornithine [cytosol] + phosphate [cytosol]

250. putrescine/ornithine antiporter, periplasmatic (PTRCORNt7pp)
   Ornithine [cytosol] + Putrescine [periplasm] ⇌ Ornithine [periplasm] + Putrescine [cytosol]

251. Ornithine diffusion extracellular to periplasm (ORNtex)
   Ornithine [extracellular space] ⇌ Ornithine [periplasm]

252. putrescine excretion (cytosol to extracellular), periplasmatic (PTRCtex2pp)
   Putrescine [cytosol] → Putrescine [periplasm]

253. Putrescine-ABC transport, periplasmatic (PTRCabcpp), EC 3.6.3.31
   ATP [cytosol] + H2O [cytosol] + Putrescine [periplasm] → ADP [cytosol] + H+ [cytosol] + phosphate [cytosol] + Putrescine [cytosol]

254. putrescine transport in via proton symport, periplasmatic (PTRCt2pp)
   H+ [periplasm] + Putrescine [periplasm] → H+ [cytosol] + Putrescine [cytosol]

255. Putrescine diffusion extracellular to periplasm (PTRCtex)
   Putrescine [extracellular space] ⇌ Putrescine [periplasm]

256. L-asparagine diffusion extracellular to periplasm (ASN_Ltex)
   L-asparagine [extracellular space] ⇌ L-asparagine [periplasm]

257. L-asparagine reversible transport via proton symport, periplasmatic (ASNt2rpp)
   L-asparagine [periplasm] + H+ [periplasm] ⇌ L-asparagine [cytosol] + H+ [cytosol]

258. arsenite diffusion extracellular to periplasm (ASO3tex)
   arsenite [extracellular space] ⇌ arsenite [periplasm]

259. arsenite transport via diffusion, periplasmatic (ASO3tpp)
   arsenite [periplasm] ⇌ arsenite [cytosol]

260. arsenate diffusion extracellular to periplasm (ASO4tex)
   arsenate [extracellular space] ⇌ arsenate [periplasm]

261. Arsenate transport via permease, periplasmatic (ASO4tpp)
   arsenate [periplasm] ⇌ arsenate [cytosol]

262. L-aspartate diffusion extracellular to periplasm (ASP_Ltex)
   L-aspartate [extracellular space] ⇌ L-aspartate [periplasm]

263. L-aspartate transport via ABC system, periplasmatic (ASPabcpp), EC 3.6.3.21
   L-aspartate [periplasm] + ATP [cytosol] + H2O [cytosol] → ADP [cytosol] + L-aspartate [cytosol] + H+ [cytosol] + phosphate [cytosol]

264. Aspartate transport via proton symport (2 H) irreversible, periplasmatic (ASPt2_2ipp)
   L-aspartate [periplasm] + 2 H+ [periplasm] → L-aspartate [cytosol] + 2 H+ [cytosol]

265. L-asparate transport via proton symport (3 H), periplasmatic (ASPt2_3pp)
   L-aspartate [periplasm] + 3 H+ [periplasm] → L-aspartate [cytosol] + 3 H+ [cytosol]

266. beta-glucuronidase reaction product export atorvastatin-acid, periplasmatic (ATVACIDtepp)
   atorvastatin-acid [cytosol] → atorvastatin-acid [periplasm]

267. atorvastatin-acid diffusion extracellular to periplasm (ATVACIDtex)
   atorvastatin-acid [extracellular space] ⇌ atorvastatin-acid [periplasm]

268. atorvastatin-acyl-glucuronide / G2 diffusion extracellular to periplasm (ATVACYLGLUCtex)
   atorvastatin-acyl-glucuronide / G2 [extracellular space] ⇌ atorvastatin-acyl-glucuronide / G2 [periplasm]

269. Glucuronate transport in via proton symport atorvastatin-acyl-glucuronide / G2, periplasmatic (ATVACYLGLUCt2pp)
   atorvastatin-acyl-glucuronide / G2 [periplasm] + H+ [periplasm] → atorvastatin-acyl-glucuronide / G2 [cytosol] + H+ [cytosol]

270. atorvastatin-ether-glucuronide -G1 diffusion extracellular to periplasm (ATVETHGLUCtex)
   atorvastatin-ether-glucuronide -G1 [extracellular space] ⇌ atorvastatin-ether-glucuronide -G1 [periplasm]

271. Glucuronate transport in via proton symport atorvastatin-ether-glucuronide -G1, periplasmatic (ATVETHGLUCt2pp)
   atorvastatin-ether-glucuronide -G1 [periplasm] + H+ [periplasm] → atorvastatin-ether-glucuronide -G1 [cytosol] + H+ [cytosol]

272. atorvastatin-lactone-ether-glucuronide / G3 diffusion extracellular to periplasm (ATVLACGLUCtex)
   atorvastatin-lactone-ether-glucuronide / G3 [extracellular space] ⇌ atorvastatin-lactone-ether-glucuronide / G3 [periplasm]

273. Glucuronate transport in via proton symport atorvastatin-lactone-ether-glucuronide / G3, periplasmatic (ATVLACGLUCt2pp)
   atorvastatin-lactone-ether-glucuronide / G3 [periplasm] + H+ [periplasm] → atorvastatin-lactone-ether-glucuronide / G3 [cytosol] + H+ [cytosol]

274. beta-glucuronidase reaction product export atorvastatin-lactone, periplasmatic (ATVLACtepp)
   atorvastatin-lactone [cytosol] → atorvastatin-lactone [periplasm]

275. atorvastatin-lactone diffusion extracellular to periplasm (ATVLACtex)
   atorvastatin-lactone [extracellular space] ⇌ atorvastatin-lactone [periplasm]

276. Bis-(P-Hydroxy-Phenyl)-Pyridyl-2-Methane Glucuronide diffusion extracellular to periplasm (BHPM_GLCtex)
   Bis-(P-Hydroxy-Phenyl)-Pyridyl-2-Methane Glucuronide [extracellular space] ⇌ Bis-(P-Hydroxy-Phenyl)-Pyridyl-2-Methane Glucuronide [periplasm]

277. Glucuronate transport in via proton symport Bis-(P-Hydroxy-Phenyl)-Pyridyl-2-Methane Glucuronide, periplasmatic (BHPM_GLCt2pp)
   Bis-(P-Hydroxy-Phenyl)-Pyridyl-2-Methane Glucuronide [periplasm] + H+ [periplasm] → Bis-(P-Hydroxy-Phenyl)-Pyridyl-2-Methane Glucuronide [cytosol] + H+ [cytosol]

278. beta-glucuronidase reaction product export (Bis-(P-Hydroxyphenyl)-Pyridyl-2-Methane, periplasmatic (BHPMtepp)
   (Bis-(P-Hydroxyphenyl)-Pyridyl-2-Methane [cytosol] → (Bis-(P-Hydroxyphenyl)-Pyridyl-2-Methane [periplasm]

279. (Bis-(P-Hydroxyphenyl)-Pyridyl-2-Methane diffusion extracellular to periplasm (BHPMtex)
   (Bis-(P-Hydroxyphenyl)-Pyridyl-2-Methane [extracellular space] ⇌ (Bis-(P-Hydroxyphenyl)-Pyridyl-2-Methane [periplasm]

280. beta-glucuronidase reaction product export BILR 355, periplasmatic (BILR_355tepp)
   BILR 355 [cytosol] → BILR 355 [periplasm]

281. BILR 355 diffusion extracellular to periplasm (BILR_355tex)
   BILR 355 [extracellular space] ⇌ BILR 355 [periplasm]

282. BILR M10 diffusion extracellular to periplasm (BILR_M10tex)
   BILR M10 [extracellular space] ⇌ BILR M10 [periplasm]

283. Glucuronate transport in via proton symport BILR M10, periplasmatic (BILR_M10t2pp)
   BILR M10 [periplasm] + H+ [periplasm] → BILR M10 [cytosol] + H+ [cytosol]

284. BILR M12 diffusion extracellular to periplasm (BILR_M12tex)
   BILR M12 [extracellular space] ⇌ BILR M12 [periplasm]

285. Glucuronate transport in via proton symport BILR M12, periplasmatic (BILR_M12t2pp)
   BILR M12 [periplasm] + H+ [periplasm] → BILR M12 [cytosol] + H+ [cytosol]

286. beta-glucuronidase reaction product export BILR M14, periplasmatic (BILR_M14tepp)
   BILR M14 [cytosol] → BILR M14 [periplasm]

287. BILR M14 diffusion extracellular to periplasm (BILR_M14tex)
   BILR M14 [extracellular space] ⇌ BILR M14 [periplasm]

288. BILR M15 diffusion extracellular to periplasm (BILR_M15tex)
   BILR M15 [extracellular space] ⇌ BILR M15 [periplasm]

289. Glucuronate transport in via proton symport BILR M15, periplasmatic (BILR_M15t2pp)
   BILR M15 [periplasm] + H+ [periplasm] → BILR M15 [cytosol] + H+ [cytosol]

290. BILR M16 diffusion extracellular to periplasm (BILR_M16tex)
   BILR M16 [extracellular space] ⇌ BILR M16 [periplasm]

291. Glucuronate transport in via proton symport BILR M16, periplasmatic (BILR_M16t2pp)
   BILR M16 [periplasm] + H+ [periplasm] → BILR M16 [cytosol] + H+ [cytosol]

292. beta-glucuronidase reaction product export BILR M7, periplasmatic (BILR_M7tepp)
   BILR M7 [cytosol] → BILR M7 [periplasm]

293. BILR M7 diffusion extracellular to periplasm (BILR_M7tex)
   BILR M7 [extracellular space] ⇌ BILR M7 [periplasm]

294. Bosentan Glucuronide diffusion extracellular to periplasm (BSN_GLCtex)
   Bosentan Glucuronide [extracellular space] ⇌ Bosentan Glucuronide [periplasm]

295. Glucuronate transport in via proton symport Bosentan Glucuronide, periplasmatic (BSN_GLCt2pp)
   Bosentan Glucuronide [periplasm] + H+ [periplasm] → Bosentan Glucuronide [cytosol] + H+ [cytosol]

296. beta-glucuronidase reaction product export Bosentan, periplasmatic (BSNtepp)
   Bosentan [cytosol] → Bosentan [periplasm]

297. Bosentan diffusion extracellular to periplasm (BSNtex)
   Bosentan [extracellular space] ⇌ Bosentan [periplasm]

298. Biotin diffusion extracellular to periplasm (BTNtex)
   Biotin [extracellular space] ⇌ Biotin [periplasm]

299. Biotin uptake via permease (reversible), periplasmatic (BTNT5rpp)
   Biotin [periplasm] ⇌ Biotin [cytosol]

300. butanesulfonate diffusion extracellular to periplasm (BUTSO3tex)
   butanesulfonate [extracellular space] ⇌ butanesulfonate [periplasm]

301. butanesulfonate transport via ABC system, periplasmatic (BUTSO3abcpp)
   ATP [cytosol] + butanesulfonate [periplasm] + H2O [cytosol] → ADP [cytosol] + butanesulfonate [cytosol] + H+ [cytosol] + phosphate [cytosol]

302. Benzamide transport via proton symport, periplasm (BZAMt2rpp)
   Benzamide [periplasm] + H+ [periplasm] ⇌ Benzamide [cytosol] + H+ [cytosol]

303. Benzoic Acid Glucuronide diffusion extracellular to periplasm (BZ_GLCtex)
   Benzoic Acid Glucuronide [extracellular space] ⇌ Benzoic Acid Glucuronide [periplasm]

304. Glucuronate transport in via proton symport Benzoic Acid Glucuronide, periplasmatic (BZ_GLCt2pp)
   Benzoic Acid Glucuronide [periplasm] + H+ [periplasm] → Benzoic Acid Glucuronide [cytosol] + H+ [cytosol]

305. beta-glucuronidase reaction product export Benzoate, periplasmatic (BZtepp)
   benzoate [cytosol] → benzoate [periplasm]

306. benzoate diffusion extracellular to periplasm (BZtex)
   benzoate [extracellular space] ⇌ benzoate [periplasm]

307. chenodeoxycholate diffusion extracellular to periplasm (C02528tex)
   chenodeoxycholate [extracellular space] ⇌ chenodeoxycholate [periplasm]

308. Bile acid transport, chenodeoxycholate, periplasmatic (BIACt2pp)
   chenodeoxycholate [periplasm] + H+ [periplasm] ⇌ chenodeoxycholate [cytosol] + H+ [cytosol]

309. calcium(2+) diffusion extracellular to periplasm (CA2tex), EC 3.6.3.8
   calcium(2+) [extracellular space] ⇌ calcium(2+) [periplasm]

310. Calcium transport via proton antiport, irreversible, periplasmatic (CAt4ipp)
   calcium(2+) [periplasm] + H+ [cytosol] → calcium(2+) [cytosol] + H+ [periplasm]

311. S-carboxy ibuprofen glucuronide diffusion extracellular to periplasm (CARIBUPGLU_Stex)
   S-carboxy ibuprofen glucuronide [extracellular space] ⇌ S-carboxy ibuprofen glucuronide [periplasm]

312. Glucuronate transport in via proton symport (in),S-carboxy ibuprofen glucuronide, periplasmatic (CARIBUPGLU_St2pp)
   S-carboxy ibuprofen glucuronide [periplasm] + H+ [periplasm] → S-carboxy ibuprofen glucuronide [cytosol] + H+ [cytosol]

313. beta-glucuronidase reaction product export,S-carboxy ibuprofen, periplasmatic (CARIBUP_Stepp)
   S-carboxy ibuprofen [cytosol] → S-carboxy ibuprofen [periplasm]

314. S-carboxy ibuprofen diffusion extracellular to periplasm (CARIBUP_Stex)
   S-carboxy ibuprofen [extracellular space] ⇌ S-carboxy ibuprofen [periplasm]

315. Cob(I)alamin diffusion extracellular to periplasm (CBL1tex)
   Cob(I)alamin [extracellular space] ⇌ Cob(I)alamin [periplasm]

316. Cob(1)alamin transport via ABC system, periplasmatic (CBL1abcpp), EC 3.6.3.33
   ATP [cytosol] + Cob(I)alamin [periplasm] + H2O [cytosol] → ADP [cytosol] + Cob(I)alamin [cytosol] + H+ [cytosol] + phosphate [cytosol]

317. Cobalamin secretion, periplasmatic (CBl1tepp)
   Cob(I)alamin [cytosol] → Cob(I)alamin [periplasm]

318. Cob(II)alamin diffusion extracellular to periplasm (CBL2tex)
   Cob(II)alamin [extracellular space] ⇌ Cob(II)alamin [periplasm]

319. Cob(II)alamin transport via ABC system, periplasmatic (CBL2abcpp)
   ATP [cytosol] + Cob(II)alamin [periplasm] + H2O [cytosol] → ADP [cytosol] + Cob(II)alamin [cytosol] + H+ [cytosol] + phosphate [cytosol]

320. Carbamazepine Glucuronide diffusion extracellular to periplasm (CBZ_GLCtex)
   Carbamazepine Glucuronide [extracellular space] ⇌ Carbamazepine Glucuronide [periplasm]

321. Glucuronate transport in via proton symport Carbamazepine Glucuronide, periplasmatic (CBZ_GLCt2pp)
   Carbamazepine Glucuronide [periplasm] + H+ [periplasm] → Carbamazepine Glucuronide [cytosol] + H+ [cytosol]

322. beta-glucuronidase reaction product export Carbamazepine, periplasmatic (CBZtepp)
   Carbamazepine [cytosol] → Carbamazepine [periplasm]

323. Carbamazepine diffusion extracellular to periplasm (CBZtex)
   Carbamazepine [extracellular space] ⇌ Carbamazepine [periplasm]

324. cadmium transport out via ABC system, periplasmatic (CD2abc1pp)
   ATP [cytosol] + Cadmium [cytosol] + H2O [cytosol] → ADP [cytosol] + Cadmium [periplasm] + H+ [cytosol] + phosphate [cytosol]

325. Cadmium diffusion extracellular to periplasm (CD2tex)
   Cadmium [extracellular space] ⇌ Cadmium [periplasm]

326. CD6168 Glucuronide diffusion extracellular to periplasm (CD6168_GLCtex)
   CD6168 Glucuronide [extracellular space] ⇌ CD6168 Glucuronide [periplasm]

327. Glucuronate transport in via proton symport CD6168 Glucuronide, periplasmatic (CD6168_GLCt2pp)
   CD6168 Glucuronide [periplasm] + H+ [periplasm] → CD6168 Glucuronide [cytosol] + H+ [cytosol]

328. beta-glucuronidase reaction product export CD6168, periplasmatic (CD6168tepp)
   CD6168 [cytosol] → CD6168 [periplasm]

329. CD6168 diffusion extracellular to periplasm (CD6168tex)
   CD6168 [extracellular space] ⇌ CD6168 [periplasm]

330. cellobiose diffusion extracellular to periplasm (CELLBtex)
   cellobiose [extracellular space] ⇌ cellobiose [periplasm]

331. cellobiose transport via PEPPyr PTS, periplasmatic (CELBptspp)
   cellobiose [periplasm] + Phosphoenolpyruvate [cytosol] → 6-Phospho-beta-D-glucosyl-(1,4)-D-glucose [cytosol] + Pyruvate [cytosol]

332. L-cysteinylglycine diffusion extracellular to periplasm (CGLYtex)
   L-cysteinylglycine [extracellular space] ⇌ L-cysteinylglycine [periplasm]

333. L-cysteinylglycine transport via ABC system, periplasmatic (CGLYabcpp)
   ATP [cytosol] + L-cysteinylglycine [periplasm] + H2O [cytosol] → ADP [cytosol] + L-cysteinylglycine [cytosol] + H+ [cytosol] + phosphate [cytosol]

334. Chloramphenicol 3-Glucuronide diffusion extracellular to periplasm (CHLPHNCL_GLCtex)
   Chloramphenicol 3-Glucuronide [extracellular space] ⇌ Chloramphenicol 3-Glucuronide [periplasm]

335. Glucuronate transport in via proton symport Chloramphenicol 3-Glucuronide, periplasmatic (CHLPHNCL_GLCt2pp)
   Chloramphenicol 3-Glucuronide [periplasm] + H+ [periplasm] → Chloramphenicol 3-Glucuronide [cytosol] + H+ [cytosol]

336. beta-glucuronidase reaction product export Chloramphenicol, periplasmatic (CHLPHNCLtepp)
   Chloramphenicol [cytosol] → Chloramphenicol [periplasm]

337. Chloramphenicol diffusion extracellular to periplasm (CHLPHNCLtex)
   Chloramphenicol [extracellular space] ⇌ Chloramphenicol [periplasm]

338. Cholate diffusion extracellular to periplasm (CHOLATEtex)
   Cholate [extracellular space] ⇌ Cholate [periplasm]

339. Bile acid transport, cholate, periplasmatic (BIACt1pp)
   Cholate [periplasm] + H+ [periplasm] ⇌ Cholate [cytosol] + H+ [cytosol]

340. Choline diffusion extracellular to periplasm (CHOLtex)
   Choline [extracellular space] ⇌ Choline [periplasm]

341. choline transport via proton symport, reversible, periplasmatic (CHLt2rpp)
   Choline [periplasm] + H+ [periplasm] ⇌ Choline [cytosol] + H+ [cytosol]

342. Citrate diffusion extracellular to periplasm (CITtex)
   Citrate [extracellular space] ⇌ Citrate [periplasm]

343. Citrate transport via succinate antiport, periplasmatic (CITt7pp)
   Citrate [periplasm] + Succinate [cytosol] ⇌ Citrate [cytosol] + Succinate [periplasm]

344. succinate transport via proton symport (2 H), periplasmatic (SUCCt2_2pp)
   2 H+ [periplasm] + Succinate [periplasm] → 2 H+ [cytosol] + Succinate [cytosol]

345. Succinate transport via diffusion, periplasmatic (SUCCtpp)
   Succinate [cytosol] ⇌ Succinate [periplasm]

346. Succintate transport via proton symport (3 H), periplasmatic (SUCCt2_3pp)
   3 H+ [periplasm] + Succinate [periplasm] → 3 H+ [cytosol] + Succinate [cytosol]

347. Succinate diffusion extracellular to periplasm (SUCCtex)
   Succinate [extracellular space] ⇌ Succinate [periplasm]

348. Carboxycelecoxib Glucuronide diffusion extracellular to periplasm (CLCXB_C_GLCtex)
   Carboxycelecoxib Glucuronide [extracellular space] ⇌ Carboxycelecoxib Glucuronide [periplasm]

349. Glucuronate transport in via proton symport Carboxycelecoxib Glucuronide, periplasmatic (CLCXB_C_GLCt2pp)
   Carboxycelecoxib Glucuronide [periplasm] + H+ [periplasm] → Carboxycelecoxib Glucuronide [cytosol] + H+ [cytosol]

350. beta-glucuronidase reaction product export Carboxycelecoxib, periplasmatic (CLCXB_Ctepp)
   Carboxycelecoxib [cytosol] → Carboxycelecoxib [periplasm]

351. Carboxycelecoxib diffusion extracellular to periplasm (CLCXB_Ctex)
   Carboxycelecoxib [extracellular space] ⇌ Carboxycelecoxib [periplasm]

352. Celecoxib Glucuronide diffusion extracellular to periplasm (CLCXB_GLCtex)
   Celecoxib Glucuronide [extracellular space] ⇌ Celecoxib Glucuronide [periplasm]

353. Glucuronate transport in via proton symport Celecoxib Glucuronide, periplasmatic (CLCXB_GLCt2pp)
   Celecoxib Glucuronide [periplasm] + H+ [periplasm] → Celecoxib Glucuronide [cytosol] + H+ [cytosol]

354. beta-glucuronidase reaction product export Celecoxib, periplasmatic (CLCXBtepp)
   Celecoxib [cytosol] → Celecoxib [periplasm]

355. Celecoxib diffusion extracellular to periplasm (CLCXBtex)
   Celecoxib [extracellular space] ⇌ Celecoxib [periplasm]

356. beta-glucuronidase reaction product export Clopidogrel Carboxylic Acid, periplasmatic (CLOBI_Ctepp)
   Clopidogrel Carboxylic Acid [cytosol] → Clopidogrel Carboxylic Acid [periplasm]

357. Clopidogrel Carboxylic Acid diffusion extracellular to periplasm (CLOBI_Ctex)
   Clopidogrel Carboxylic Acid [extracellular space] ⇌ Clopidogrel Carboxylic Acid [periplasm]

358. Clopidogrel Acyl-Beta-D-Glucuronide diffusion extracellular to periplasm (CLOBI_GLCtex)
   Clopidogrel Acyl-Beta-D-Glucuronide [extracellular space] ⇌ Clopidogrel Acyl-Beta-D-Glucuronide [periplasm]

359. Glucuronate transport in via proton symport Clopidogrel Acyl-Beta-D-Glucuronide, periplasmatic (CLOBI_GLCt2pp)
   Clopidogrel Acyl-Beta-D-Glucuronide [periplasm] + H+ [periplasm] → Clopidogrel Acyl-Beta-D-Glucuronide [cytosol] + H+ [cytosol]

360. Chloride diffusion extracellular to periplasm (CLtex)
   Chloride [extracellular space] ⇌ Chloride [periplasm]

361. Major Facilitator(MFS) TCDB:2.A.1.14.6, periplasmatic (r2137pp)
   Chloride [periplasm] ⇌ Chloride [cytosol]

362. carbon dioxide diffusion extracellular to periplasm (CO2tex)
   CO2 [extracellular space] ⇌ CO2 [periplasm]

363. CO2 Transporter via Diffusion, periplasmatic (CO2tpp)
   CO2 [periplasm] ⇌ CO2 [cytosol]

364. Co2+ diffusion extracellular to periplasm (COBALT2tex)
   Co2+ [extracellular space] ⇌ Co2+ [periplasm]

365. cobalt transport in/out via permease (no H+), periplasmatic (COBALTt5pp)
   Co2+ [cytosol] ⇌ Co2+ [periplasm]

366. L-Carnitine diffusion extracellular to periplasm (CRNtex)
   L-Carnitine [extracellular space] ⇌ L-Carnitine [periplasm]

367. Carnitine/butyrobetaine antiporter, periplasmatic (CRNt7pp)
   L-Carnitine [periplasm] + gamma-butyrobetaine [cytosol] ⇌ L-Carnitine [cytosol] + gamma-butyrobetaine [periplasm]

368. gamma-butyrobetaine diffusion extracellular to periplasm (GBBTNtex)
   gamma-butyrobetaine [extracellular space] ⇌ gamma-butyrobetaine [periplasm]

369. beta-glucuronidase reaction product export cerivastatin-M1, periplasmatic (CRVSM1tepp)
   cerivastatin-M1 [cytosol] → cerivastatin-M1 [periplasm]

370. cerivastatin-M1 diffusion extracellular to periplasm (CRVSM1tex)
   cerivastatin-M1 [extracellular space] ⇌ cerivastatin-M1 [periplasm]

371. beta-glucuronidase reaction product export cerivastatin-M23, periplasmatic (CRVSM23tepp)
   cerivastatin-M23 [cytosol] → cerivastatin-M23 [periplasm]